One subsystem of MJR8396C (wtscott31/megasphaera-mjr8396c-gem), a genome-scale metabolic model of an organism or community that the file does not name: 3 reactions and 3 genes.

1. UDP-3-O-[(3R)-3-hydroxymyristoyl]-N-acetylglucosamine amidohydrolase, EC 3.5.1.108
   H2O + UDP-3-O-(beta-hydroxymyristoyl)-N-acetylglucosamine ⇌ Acetate + UDP-3-O-(beta-hydroxymyristoyl)-D-glucosamine  (cytosol)
   Genes: KQ958155_1_42

2. UDP-2,3-bis(3-hydroxytetradecanoyl)glucosamine:2,3-bis-(3-hydroxytetradecanoyl)-alpha-D-glucosaminyl-1-phosphate 2,3-bis(3-hydroxytetradecanoyl)-glucosaminyltransferase, EC 2.4.1.182
   UDP-2,3-bis(3-hydroxytetradecanoyl)glucosamine + Lipid X ⇌ UDP + Lipid A disaccharide  (cytosol)
   Genes: KQ958155_1_38

3. ATP:2,3,2',3'-tetrakis(3-hydroxytetradecanoyl)-D-glucosaminyl-beta-D-1,6-glucosaminyl-alpha-phosphate 4-O'-phosphotransferase, EC 2.7.1.130
   ATP + Lipid A disaccharide → H+ + ADP + Lipid IV(A)  (cytosol)
   Genes: KQ958155_1_35

Subsystem: lipid IVA biosynthesis (2,3-diamino-2,3-dideoxy-D-glucopyranose-containing)